L-leucine degradation IV (Stickland reaction) in an organism or community that the file does not name
Subsystem of gapseq_com (YunliEricHsieh/IMIC), a genome-scale metabolic model of an organism or community that the file does not name. It holds 6 reactions and 7 genes.
The model file names no subsystems; reactions are grouped by the subsystem or pathway that their identifiers have in BiGG, VMH, KEGG or MetaCyc, so a group may be only a fragment of its pathway.

- L-Leucine-c0 + 2-Oxoglutarate-c0 -> 4MOP-c0 + L-Glutamate-c0 in the c 8. L-Leucine:2-oxoglutarate aminotransferase, encoded by HLX50_07360.
- 4MOP-c0 + L-Glutamate-c0 -> L-Leucine-c0 + 2-Oxoglutarate-c0 in the c 8. L-Leucine:2-oxoglutarate aminotransferase, encoded by HLX50_07855.
- L-Valine-c0 + 2-Oxoglutarate-c0 -> 3-Methyl-2-oxobutanoate-c0 + L-Glutamate-c0 in the c 8. L-Valine:2-oxoglutarate aminotransferase, encoded by HLX50_08055.
- 3-Methyl-2-oxobutanoate-c0 + L-Glutamate-c0 -> L-Valine-c0 + 2-Oxoglutarate-c0 in the c 8. L-Valine:2-oxoglutarate aminotransferase, encoded by HLX50_09770 or HLX50_23190.
- 2-Oxoglutarate-c0 + L-Isoleucine-c0 -> 3MOP-c0 + L-Glutamate-c0 in the c 8. L-Isoleucine:2-oxoglutarate aminotransferase, encoded by HLX50_09400.
- 3MOP-c0 + L-Glutamate-c0 -> 2-Oxoglutarate-c0 + L-Isoleucine-c0 in the c 8. L-Isoleucine:2-oxoglutarate aminotransferase, encoded by HLX50_10965.

Genes: HLX50_07360, HLX50_08055, HLX50_09400, HLX50_07855, HLX50_09770, HLX50_23190, HLX50_10965